One subsystem of m9-EX_glc__D_e:10.0-EX_gly_e:3.33Context_Model (extrevaro/e-merlin), a genome-scale metabolic model of Escherichia coli str. K-12 substr. MG1655: 5 reactions and 7 genes.
The model file names no subsystems; reactions are grouped by the subsystem or pathway that their identifiers have in BiGG, VMH, KEGG or MetaCyc, so a group may be only a fragment of its pathway.

- Glycolaldehyde + H2O + NAD+ → Glycolate C2H3O3 + 2 H+ + NADH in the cytosol. Glycolaldehyde dehydrogenase (EC 1.2.1.21), encoded by aldA [b1415].
- Glycine + NAD+ + 5,6,7,8-Tetrahydrofolate → CO2 + 5,10-Methylenetetrahydrofolate + NADH + Ammonium in the cytosol. Glycine Cleavage System (EC 1.4.4.2, 1.8.1.4, 2.1.2.10), encoded by lpd [b0116] and gcvP [b2903] and gcvH [b2904] and gcvT [b2905].
- 5,10-Methylenetetrahydrofolate + NADP+ ⇌ 5,10-Methenyltetrahydrofolate + NADPH in the cytosol. Methylenetetrahydrofolate dehydrogenase (NADP) (EC 1.5.1.5), encoded by folD [b0529].
- H2O + 5,10-Methenyltetrahydrofolate ⇌ 10-Formyltetrahydrofolate + H+ in the cytosol. Methenyltetrahydrofolate cyclohydrolase (EC 1.5.1.15, 3.5.4.9), encoded by folD [b0529].
- 2 H+ + 5,10-Methylenetetrahydrofolate + NADH → 5-Methyltetrahydrofolate + NAD+ in the cytosol. 5,10-methylenetetrahydrofolate reductase (NADH) (EC 1.5.1.20), encoded by metF [b3941].

Genes: aldA, lpd, gcvP, gcvH, gcvT, folD, metF

Subsystem: Folate Metabolism